One subsystem of 523796.83 (emmamglass/PATHGENN), a genome-scale metabolic model of Staphylococcus aureus subsp. aureus ST398: 70 reactions and 55 genes.
The model file names no subsystems; reactions are grouped by the subsystem or pathway that their identifiers have in BiGG, VMH, KEGG or MetaCyc, so a group may be only a fragment of its pathway.
The model names genes by KEGG entries, such as sud:ST398NM01_1476. These are probably homologs, not this organism's own genes.

reaction | equation | compartment | EC | gene rule | PMID
Cytidylate Kinase | CMP + ATP + H+ <=> ADP + CDP | cytosol | 2.7.4.14, 2.7.4.25 | sud:ST398NM01_1476 | -
2'-Deoxycytidine diphosphate:oxidized-thioredoxin 2'-oxidoreductase | CDP + trdrd <=> dCDP + H2O + trdox | cytosol | 1.17.4.1 | sau:SA0687 or sam:MW0693 or pzi:CWO85_01355 | -
Cytidylate Kinase | dCMP + ATP + H+ <=> ADP + dCDP | cytosol | 2.7.4.14, 2.7.4.25 | sud:ST398NM01_1476 | -
Dcdp Phosphotransferase | ATP + dCDP <=> dCTP + ADP | cytosol | 2.7.4.6 | sau:SA1301 | -
dCTP:cytidine 5'-phosphotransferase | dCTP + Cytidine <=> CMP + H+ + dCDP | cytosol | 2.7.1.48 | brr:C1N80_08300 or sau:SA1439 | -
dCTP:uridine 5'-phosphotransferase | Uridine + dCTP <=> H+ + UMP + dCDP | cytosol | 2.7.1.48 | brr:C1N80_08300 or sau:SA1439 | -
Ump Kinase | ATP + H+ + UMP <=> ADP + UDP | cytosol | 2.7.4.14, 2.7.4.22, 2.7.4.4 | sud:ST398NM01_1476 or sau:SA1101 | -
Rxnqt-4150 | H2O + UMP => Phosphate + Uridine | cytosol | 3.1.3.5 | sdp:NCTC12225_02140 or chry:CEY12_02505 or smus:C7J88_06165 | -
Cytidine Deaminase | Cytidine + H2O + H+ <=> Uridine + NH3 | cytosol | 3.5.4.5 | sar:SAR1645 | -
Uridine:Phosphate Alpha-D-Ribosyltransferase | Phosphate + Uridine <=> Uracil + Ribose 1-phosphate | cytosol | 2.4.2.2, 2.4.2.3 | sux:SAEMRSA15_20440 | -
deoxyuridine:orthophosphate 2-deoxy-D-ribosyltransferase | Phosphate + Deoxyuridine <=> Uracil + deoxyribose-1-phosphate | cytosol | 2.4.2.1, 2.4.2.23, 2.4.2.3 | sux:SAEMRSA15_20440 or sau:SA0131 or sau:SA1940 | -
5-ribosyluracil 5-phosphate synthetase | Uracil + ribose-5-phosphate <=> Pseudouridine 5'-phosphate + H2O | cytosol | 3.2.-.-, 4.2.1.70 | sau:SA0301 | -
ATP:pseudouridine 5'-phosphotransferase | Pseudouridine + ATP <=> ADP + H+ + Pseudouridine 5'-phosphate | cytosol | 2.7.1.83 | sam:MW0288 | -
UMP diphosphorylase | Uracil + PRPP => PPi + H+ + UMP | cytosol | 2.4.2.9 | sau:SA1914 or sau:SA1041 | -
ITP:uridine 5'-phosphotransferase | ITP + Uridine <=> H+ + IDP + UMP | cytosol | 2.7.1.48 | brr:C1N80_08300 or sau:SA1439 | -
ITP:cytidine 5'-phosphotransferase | ITP + Cytidine <=> CMP + H+ + IDP | cytosol | 2.7.1.48 | brr:C1N80_08300 or sau:SA1439 | -
dUTP:uridine 5'-phosphotransferase | Uridine + dUTP <=> H+ + UMP + dUDP | cytosol | 2.7.1.48 | brr:C1N80_08300 or sau:SA1439 | -
dGTP:uridine 5'-phosphotransferase | dGTP + Uridine <=> H+ + UMP + dGDP | cytosol | 2.7.1.48 | brr:C1N80_08300 or sau:SA1439 | -
GTP:uridine 5'-phosphotransferase | GTP + Uridine <=> GDP + H+ + UMP | cytosol | 2.7.1.48 | brr:C1N80_08300 or sau:SA1439 | -
UTP:uridine 5'-phosphotransferase | UTP + Uridine <=> UDP + H+ + UMP | cytosol | 2.7.1.48 | brr:C1N80_08300 or sau:SA1439 | -
dTTP:uridine 5'-phosphotransferase | Uridine + TTP <=> H+ + UMP + dTDP | cytosol | 2.7.1.48 | brr:C1N80_08300 or sau:SA1439 | -
ATP:uridine 5'-phosphotransferase | ATP + Uridine <=> ADP + H+ + UMP | cytosol | 2.7.1.48 | brr:C1N80_08300 or sau:SA1439 | -
dATP:uridine 5'-phosphotransferase | dATP + Uridine <=> H+ + UMP + dADP | cytosol | 2.7.1.48 | brr:C1N80_08300 or sau:SA1439 | -
dATP:cytidine 5'-phosphotransferase | dATP + Cytidine <=> CMP + H+ + dADP | cytosol | 2.7.1.48 | brr:C1N80_08300 or sau:SA1439 | -
Dtdp Phosphotransferase | dTDP + ATP <=> TTP + ADP | cytosol | 2.7.4.6 | sau:SA1301 | -
dTTP:cytidine 5'-phosphotransferase | TTP + Cytidine <=> CMP + H+ + dTDP | cytosol | 2.7.1.48 | brr:C1N80_08300 or sau:SA1439 | -
Thymidylate Kinase | ATP + H+ + dTMP <=> ADP + dTDP | cytosol | 2.7.4.12, 2.7.4.13, 2.7.4.9 | sau:SA0440 | -
dGTP:cytidine 5'-phosphotransferase | dGTP + Cytidine <=> CMP + H+ + dGDP | cytosol | 2.7.1.48 | brr:C1N80_08300 or sau:SA1439 | -
2'-Deoxyuridine 5'-diphosphate:oxidized-thioredoxin | UDP + trdrd <=> dUDP + trdox + H2O | cytosol | 1.17.4.1 | sau:SA0687 or sam:MW0693 or pzi:CWO85_01355 | -
Dudp Phosphotransferase | ATP + dUDP <=> dUTP + ADP | cytosol | 2.7.4.6 | sau:SA1301 | -
Dutp Pyrophosphatase | H2O + dUTP => PPi + 2 H+ + dUMP | cytosol | 3.6.1.19, 3.6.1.23 | sud:ST398NM01_1147 or suq:HMPREF0772_11679 or sala:ESZ53_13140 | -
5,10-Methylenetetrahydrofolate:dUMP C-methyltransferase | 5-10-Methylenetetrahydrofolate + dUMP => dTMP + Dihydrofolate | cytosol | 2.1.1.45 | sug:SAPIG1428 | -
ATP:thymidine 5'-phosphotransferase | Thymidine + ATP <=> dTMP + ADP + H+ | cytosol | 2.7.1.21 | sam:MW2043 | -
5'-nucleotidase (dTMP) | H2O + dTMP => Phosphate + Thymidine | cytosol | 3.1.3.35, 3.1.3.5 | sdp:NCTC12225_02140 or chry:CEY12_02505 or msq:BKP64_14525 or smus:C7J88_06165 | -
Thymidine:Phosphate Deoxy-Alpha-D-Ribosyltransferase | Thymidine + Phosphate <=> Thymine + deoxyribose-1-phosphate | cytosol | 2.4.2.2, 2.4.2.4 | sux:SAEMRSA15_20440 | -
5-Methylcytosine aminohydrolase | 5-Methylcytosine + H2O + H+ <=> Thymine + NH3 | cytosol | 3.5.4.1 | sfa:Sfla_2548 | -
Dcmp Aminohydrolase | H2O + H+ + dCMP <=> NH3 + dUMP | cytosol | 3.5.4.12 | sug:SAPIG1654 | -
ATP:deoxyuridine 5'-phosphotransferase | ATP + Deoxyuridine <=> ADP + H+ + dUMP | cytosol | 2.7.1.21 | sam:MW2043 | -
5'-Nucleotidase (Dump) | H2O + dUMP => Phosphate + Deoxyuridine | cytosol | 3.1.3.5 | sdp:NCTC12225_02140 or chry:CEY12_02505 or msq:BKP64_14525 or smus:C7J88_06165 | -
Deoxycytidine aminohydrolase | Deoxycytidine + H2O + H+ <=> NH3 + Deoxyuridine | cytosol | 3.5.4.14, 3.5.4.5 | sar:SAR1645 | -
ATP:dUMP phosphotransferase | ATP + H+ + dUMP <=> ADP + dUDP | cytosol | 2.7.4.4, 2.7.4.9 | sau:SA0440 | -
dUTP:cytidine 5'-phosphotransferase | dUTP + Cytidine <=> CMP + H+ + dUDP | cytosol | 2.7.1.48 | brr:C1N80_08300 or sau:SA1439 | -
Thioredoxin Reductase (Nadph) | NADPH + H+ + trdox <=> NADP + trdrd | cytosol | 1.6.4.5, 1.8.1.9 | msal:DSM43276_02439 or tnr:Thena_0898 or fpf:DCC35_03125 or myn:MyAD_13165 or elm:ELI_0642 or kyr:CVV65_01460 or sug:SAPIG1478 or rpa:RPA3954 or sud:ST398NM01_0840 or sphz:E3D81_00260 | -
Cytidine:orthophosphate alpha-D-ribosyltransferase | Cytosine + Ribose 1-phosphate => Phosphate + Cytidine | cytosol | 2.4.2.2 | sux:SAEMRSA15_20440 | -
UTP:cytidine 5'-phosphotransferase | UTP + Cytidine <=> UDP + CMP + H+ | cytosol | 2.7.1.48 | brr:C1N80_08300 or sau:SA1439 | -
ATP:cytidine 5'-phosphotransferase | ATP + Cytidine <=> ADP + CMP + H+ | cytosol | 2.7.1.-, 2.7.1.213, 2.7.1.48 | brr:C1N80_08300 or sau:SA1439 | -
GTP:cytidine 5'-phosphotransferase | GTP + Cytidine <=> GDP + CMP + H+ | cytosol | 2.7.1.-, 2.7.1.48 | brr:C1N80_08300 or sau:SA1439 | -
ATP:CDP phosphotransferase | ATP + CDP <=> ADP + CTP | cytosol | 2.7.4.6 | sau:SA1301 | -
ATP:UDP phosphotransferase | ATP + UDP <=> ADP + UTP | cytosol | 2.7.4.6 | sau:SA1301 | -
CTP synthase | H2O + ATP + L-Glutamine + UTP => ADP + Phosphate + L-Glutamate + CTP + 2 H+ | cytosol | 6.3.4.2 | hhm:BN341_18130 or sau:SA1929 | -
Utp:Ammonia Ligase (Adp-Forming) | ATP + NH3 + UTP => ADP + Phosphate + CTP + 2 H+ | cytosol | 6.3.4.2 | hhm:BN341_18130 or sau:SA1929 | -
Atp:2'-Deoxy-5-Hydroxymethylcytidine-5'-Diphosphate Phosphotransferase | 2'-Deoxy-5-hydroxymethylcytidine-5'-diphosphate + ATP <=> 2'-Deoxy-5-hydroxymethylcytidine-5'-triphosphate + ADP | cytosol | 2.7.4.6 | sau:SA1301 | -
2',3'-Cyclic UMP 3'-nucleotidohydrolase | 2',3'-Cyclic UMP + H2O <=> 3'-UMP + H+ | cytosol | 3.1.4.16 | skl:C7J89_10895 or sud:ST398NM01_0159 or smus:C7J88_06165 | -
3'-nucleotidase (3'-UMP) | H2O + 3'-UMP => Phosphate + Uridine | cytosol | 3.1.3.6 | skl:C7J89_10895 or sud:ST398NM01_0159 or smus:C7J88_06165 | -
2',3'-Cyclic CMP 3'-nucleotidohydrolase | 2',3'-Cyclic CMP + H2O <=> 3'-CMP + H+ | cytosol | 3.1.4.16 | skl:C7J89_10895 or sud:ST398NM01_0159 or smus:C7J88_06165 | -
3'-nucleotidase (3'-cMP) | H2O + 3'-CMP => Phosphate + Cytidine | cytosol | 3.1.3.6 | skl:C7J89_10895 or sud:ST398NM01_0159 or smus:C7J88_06165 | -
3-Hydroxypropionate:Nadp+ Oxidoreductase | Hydracrylic acid + NADP <=> 3-Oxopropanoate + NADPH + H+ | cytosol | 1.1.1.-, 1.1.1.298 | asl:Aeqsu_1106 | -
OPRT | Orotidylic acid + PPi + H+ <=> Orotate + PRPP | cytosol | 2.4.2.10 | sau:SA1048 | -
(S)-Dihydroorotate:Nad+ Oxidoreductase | NAD + S-Dihydroorotate <=> NADH + H+ + Orotate | cytosol | 1.3.1.14, 1.3.3.2 | metz:METMT2_1214 | -
CARBPSYN-RXN | H2O + 2 ATP + L-Glutamine + H2CO3 => 2 ADP + Phosphate + L-Glutamate + 2 H+ + Carbamoylphosphate | cytosol | 6.3.5.5 | haxi:HAALTHF_04080n or aarg:Aargi30884_09510 or sud:ST398NM01_1200 or sug:SAPIG1199 | -
ASPCARBTRANS-RXN | L-Aspartate + Carbamoylphosphate => Phosphate + H+ + N-Carbamoyl-L-aspartate | cytosol | 2.1.3.2 | sau:SA1043 | -
Dihydroorotase | N-Carbamoyl-L-aspartate + H+ <=> H2O + S-Dihydroorotate | cytosol | 3.5.2.3 | sud:ST398NM01_1198 | -
Dihydroorotate Dehydrogenase (Ambiguous) | O2 + S-Dihydroorotate => H2O2 + Orotate | cytosol | 1.3.3.1, 1.3.98.1 | sud:ST398NM01_2639 | -
(Z)-3-ureidoacrylate-peracid amidohydrolase | (2Z)-3-(carbamoylamino)prop-2-eneperoxoic acid + H2O <=> (2Z)-3-aminoprop-2-eneperoxoic acid + H+ + Carbamate | cytosol | 3.5.1.-, 3.5.1.110 | rhz:RHPLAN_63510 | -
Ureidoacrylate Amidohydrolase | (2Z)-3-(carbamoylamino)prop-2-enoate + H2O => (2Z)-3-aminoprop-2-enoate + H+ + Carbamate | cytosol | 3.5.1.110 | rhz:RHPLAN_63510 | -
Cytosine aminohydrolase | H2O + H+ + Cytosine => NH3 + Uracil | cytosol | 3.5.4.1 | sfa:Sfla_2548 | -
Cytidine-5'-Monophosphate Phosphohydrolase | H2O + CMP => Phosphate + Cytidine | cytosol | 3.1.3.5, 3.1.3.91 | sdp:NCTC12225_02140 or chry:CEY12_02505 or smus:C7J88_06165 | -
ODCase | H+ + Orotidylic acid => CO2 + UMP | cytosol | 4.1.1.23 | sud:ST398NM01_1201 | -
ATP:deoxycitidine 5'-phosphotransferase | ATP + Deoxycytidine <=> ADP + H+ + dCMP | cytosol | 2.7.1.145, 2.7.1.74 | sud:ST398NM01_0631 | -
5'-Nucleotidase (Dcmp) | H2O + dCMP => Phosphate + Deoxycytidine | cytosol | 3.1.3.-, 3.1.3.5 | sdp:NCTC12225_02140 or chry:CEY12_02505 or msq:BKP64_14525 or smus:C7J88_06165 | -

Genes: sud:ST398NM01_1198, sau:SA0687, sam:MW0693, pzi:CWO85_01355, sar:SAR1645, sug:SAPIG1428, msal:DSM43276_02439, tnr:Thena_0898, fpf:DCC35_03125, myn:MyAD_13165, elm:ELI_0642, kyr:CVV65_01460, sug:SAPIG1478, rpa:RPA3954, sud:ST398NM01_0840, sphz:E3D81_00260, hhm:BN341_18130, sau:SA1929, sud:ST398NM01_1476, sau:SA1101, sau:SA1301, sud:ST398NM01_1147, suq:HMPREF0772_11679, sala:ESZ53_13140, skl:C7J89_10895, sud:ST398NM01_0159, smus:C7J88_06165, asl:Aeqsu_1106, sau:SA1048, sux:SAEMRSA15_20440, sau:SA0131, sau:SA1940, sau:SA0301, haxi:HAALTHF_04080n, aarg:Aargi30884_09510, sud:ST398NM01_1200, sug:SAPIG1199, rhz:RHPLAN_63510, sug:SAPIG1654, sam:MW0288, sam:MW2043, sfa:Sfla_2548, sau:SA1043, sud:ST398NM01_0631, sdp:NCTC12225_02140, chry:CEY12_02505, msq:BKP64_14525, sud:ST398NM01_1201, metz:METMT2_1214, sau:SA1914, sau:SA1041, sud:ST398NM01_2639, sau:SA0440, brr:C1N80_08300, sau:SA1439

Subsystem: Pyrimidine metabolism